RNA degradation - Chlamydia trachomatis E/SotonE4
KEGG pathway ctre03018
Organism: Chlamydia trachomatis E/SotonE4 (Prokaryotes > Bacteria > Chlamydiota > Chlamydia)
The steps and any description are KEGG's general ones. This genome's genes are matched to them by orthology.
Class: Genetic Information Processing > Folding, sorting and degradation

The correct processing, quality control and turnover of cellular RNA molecules are critical to many aspects in the expression of genetic information. In eukaryotes, two major pathways of mRNA decay exist and both pathways are initiated by poly(A) shortening of the mRNA. In the 5' to 3' pathway, this is followed by decapping which then permits the 5' to 3' exonucleolytic degradation of transcripts. In the 3' to 5' pathway, the exosome, a large multisubunit complex, plays a key role. The exosome exists in archaeal cells, too. In bacteria, endoribonuclease E, a key enzyme involved in RNA decay and processing, organizes a protein complex called degradosome. RNase E or R interacts with the phosphate-dependent exoribonuclease polynucleotide phosphorylase, DEAD-box helicases, and additional factors in the RNA-degrading complex.

[Genes]
- SOTONE4_00619: enolase [K01689; EC 4.2.1.11]
- SOTONE4_00900: polynucleotide phosphorylase/polyadenylase [K00962; EC 2.7.7.8]
- SOTONE4_00417: exoribonuclease R [K12573; EC 3.1.13.1]
- SOTONE4_00520: hypothetical protein [K03628]
- SOTONE4_00209: diphosphate--fructose-6-phosphate 1-phosphotransferase [K00850; EC 2.7.1.11]
- SOTONE4_00416: molecular chaperone DnaK [K04043]
- SOTONE4_00112: chaperonin GroEL [K04077; EC 5.6.1.7]
- SOTONE4_00747: tRNA CCA-pyrophosphorylase [K00970; EC 2.7.7.19]
- SOTONE4_00430: poly(A) polymerase I [K00970; EC 2.7.7.19]
